One subsystem of SRR9220573.asm1 (Gibbons-Lab/2021_microbiome_course_data), a genome-scale metabolic model of an organism or community that the file does not name: 53 reactions and 41 genes.
The model file names no subsystems; reactions are grouped by the subsystem or pathway that their identifiers have in BiGG, VMH, KEGG or MetaCyc, so a group may be only a fragment of its pathway.

- (R)-3-Hydroxyoctanoyl-[acyl-carrier protein] => H2O + Trans-Oct-2-enoyl-[acyl-carrier protein] in the cytosol. 3-hydroxyacyl-[acyl-carrier-protein] dehydratase (n-C8:0) (EC 2.3.1.-, 2.3.1.85, 2.3.1.86, 4.2.1.58, 4.2.1.59, 4.2.1.61), encoded by k141_32_22 or k141_36_50. KEGG R04537; MetaNetX MNXR94888.
- H+ + NADH + Trans-Oct-2-enoyl-[acyl-carrier protein] => NAD+ + Octanoyl-ACP (n-C8:0ACP) in the cytosol. Enoyl-[acyl-carrier-protein] reductase (NADH) (n-C8:0) (EC 2.3.1.-), encoded by k141_20_145. MetaNetX MNXR97867.
- H2O + Octanoyl-ACP (n-C8:0ACP) => Acyl carrier protein + H+ + Octanoate (n-C8:0) in the cytosol. Fatty-acyl-ACP hydrolase (EC 3.1.2.21), encoded by k141_21_259. MetaNetX MNXR99125.
- Acyl carrier protein + ATP + Tetradecenoate (n-C14:1) => AMP + Diphosphate + Cis-tetradec-7-enoyl-[acyl-carrier protein] (n-C14:1) in the cytosol. Acyl-[acyl-carrier-protein] synthetase  (n-C14:1) (EC 6.2.1.20), encoded by k141_16_278 or (k141_16_278 and k141_36_199). MetaNetX MNXR95141.
- H2O + Cis-tetradec-7-enoyl-[acyl-carrier protein] (n-C14:1) => Acyl carrier protein + H+ + Tetradecenoate (n-C14:1) in the cytosol. Fatty-acyl-ACP hydrolase (EC 3.1.2.14), encoded by k141_21_259. MetaNetX MNXR99093.
- Acyl carrier protein + ATP + Hexadecenoate (n-C16:1) => AMP + Cis-hexadec-9-enoyl-[acyl-carrier protein] (n-C16:1) + Diphosphate in the cytosol. Acyl-[acyl-carrier-protein] synthetase  (n-C16:1), encoded by k141_16_278 or (k141_16_278 and k141_36_199). MetaNetX MNXR95143.
- H2O + Cis-hexadec-9-enoyl-[acyl-carrier protein] (n-C16:1) => Acyl carrier protein + H+ + Hexadecenoate (n-C16:1) in the cytosol. Fatty-acyl-ACP hydrolase (EC 3.1.2.14), encoded by k141_21_259. MetaNetX MNXR99103.
- Acyl carrier protein + ATP + Dodecanoate (n-C12:0) => AMP + Dodecanoyl-ACP (n-C12:0ACP) + Diphosphate in the cytosol. Acyl-[acyl-carrier-protein] synthetase  (n-C12:0) (EC 6.2.1.), encoded by k141_16_278 or (k141_16_278 and k141_36_199). MetaNetX MNXR95146.
- Dodecanoyl-ACP (n-C12:0ACP) + H2O => Acyl carrier protein + Dodecanoate (n-C12:0) + H+ in the cytosol. Fatty-acyl-ACP hydrolase (EC 3.1.2.21), encoded by k141_21_259. MetaNetX MNXR99087.
- Acyl carrier protein + ATP + Octanoate (n-C8:0) => AMP + Octanoyl-ACP (n-C8:0ACP) + Diphosphate in the cytosol. Acyl-[acyl-carrier-protein] synthetase  (n-C8:0) (EC 6.2.1.), encoded by k141_16_278 or (k141_16_278 and k141_36_199). MetaNetX MNXR95148.
- H+ + NADPH + Trans-Oct-2-enoyl-[acyl-carrier protein] => NADP+ + Octanoyl-ACP (n-C8:0ACP) in the cytosol. Enoyl-[acyl-carrier-protein] reductase (NADPH) (n-C8:0) (EC 2.3.1.86), encoded by k141_20_145. MetaNetX MNXR97868.
- 2 D-Alanine + ATP <=> ADP + D-Alanyl-D-alanine + H+ + Phosphate in the cytosol. D-alanine-D-alanine ligase (reversible) (EC 6.3.2.4), encoded by k141_21_293 or k141_32_108. Rhea 11224, 11225; KEGG R01150; MetaNetX MNXR95678.
- D-Alanyl-D-alanine + ATP + UDP-N-acetylmuramoyl-L-alanyl-D-gamma-glutamyl-meso-2,6-diaminopimelate => ADP + H+ + Phosphate + UDP-N-acetylmuramoyl-L-alanyl-D-glutamyl-meso-2,6-diaminopimeloyl-D-alanyl-D-alanine in the cytosol. UDP-N-acetylmuramoyl-L-alanyl-D-glutamyl-meso-2,6-diaminopimeloyl-D-alanyl-D-alanine synthetase (EC 6.3.2.10), encoded by k141_32_114. MetaNetX MNXR105094.
- Undecaprenyl phosphate + UDP-N-acetylmuramoyl-L-alanyl-D-glutamyl-meso-2,6-diaminopimeloyl-D-alanyl-D-alanine => Undecaprenyl-diphospho-N-acetylmuramoyl-L-alanyl-D-glutamyl-meso-2,6-diaminopimeloyl-D-alanyl-D-alanine + UMP in the cytosol. Phospho-N-acetylmuramoyl-pentapeptide-transferase (meso-2,6-diaminopimelate) (EC 2.7.8.13), encoded by k141_32_113. MetaNetX MNXR102373.
- UDP-N-acetyl-D-glucosamine + Undecaprenyl-diphospho-N-acetylmuramoyl-L-alanyl-D-glutamyl-meso-2,6-diaminopimeloyl-D-alanyl-D-alanine => H+ + Undecaprenyl-diphospho-N-acetylmuramoyl-(N-acetylglucosamine)-L-ala-D-glu-meso-2,6-diaminopimeloyl-D-ala-D-ala + UDP in the cytosol. UDP-N-acetylglucosamine-N-acetylmuramyl-(pentapeptide)pyrophosphoryl-undecaprenol N-acetylglucosamine transferase (EC 2.4.1.227), encoded by k141_32_110. Rhea 31227, 31228; KEGG R05032, R06174; MetaNetX MNXR139325.
- Ethanolamine => Acetaldehyde + Ammonium in the cytosol. Ethanolamine ammonia-lyase (EC 4.3.1.7), encoded by k141_12_133 or (k141_12_133 and k141_12_134). Rhea 15313, 15314; KEGG R00749; MetaNetX MNXR97968.
- ATP [cytosol] + CoA [cytosol] + Decanoate (n-C10:0) [periplasm] + H+ [periplasm] => AMP [cytosol] + Decanoyl-CoA (n-C10:0CoA) [cytosol] + H+ [cytosol] + Diphosphate [cytosol]. Fatty-acid-CoA ligase (decanoate transport via vectoral Co-A coupling), encoded by k141_20_293 or k141_32_161 or k141_9_130. MetaNetX MNXR99142.
- Decanoyl-CoA (n-C10:0CoA) + H2O => CoA + Decanoate (n-C10:0) + H+ in the cytosol. Fatty-acid-CoA thioesterase (decanoate) (EC 3.1.2.2), encoded by k141_21_205. MetaNetX MNXR99127.
- ATP [cytosol] + CoA [cytosol] + Dodecanoate (n-C12:0) [periplasm] + H+ [periplasm] => AMP [cytosol] + Dodecanoyl-CoA (n-C12:0CoA) [cytosol] + H+ [cytosol] + Diphosphate [cytosol]. Fatty-acid-CoA ligase (dodecanoate transport via vectoral Co-A coupling), encoded by k141_20_293 or k141_32_161 or k141_9_130. MetaNetX MNXR99144.
- Dodecanoyl-CoA (n-C12:0CoA) + H2O => CoA + Dodecanoate (n-C12:0) + H+ in the cytosol. Fatty-acid-CoA thioesterase (dodecanoate) (EC 3.1.2.2), encoded by k141_21_205. MetaNetX MNXR99128.
- ATP [cytosol] + CoA [cytosol] + H+ [periplasm] + Tetradecanoate (n-C14:0) [periplasm] => AMP [cytosol] + H+ [cytosol] + Diphosphate [cytosol] + Tetradecanoyl-CoA (n-C14:0CoA) [cytosol]. Fatty-acid-CoA ligase (tetradecanoate transport via vectoral Co-A coupling), encoded by k141_20_293 or k141_32_161 or k141_9_130. MetaNetX MNXR99147.
- H2O + Tetradecanoyl-CoA (n-C14:0CoA) => CoA + H+ + Tetradecanoate (n-C14:0) in the cytosol. Fatty-acid-CoA thioesterase (tetradecanoate) (EC 3.1.2.2), encoded by k141_21_205. MetaNetX MNXR99129.
- ATP [cytosol] + CoA [cytosol] + H+ [periplasm] + Tetradecenoate (n-C14:1) [periplasm] => AMP [cytosol] + H+ [cytosol] + Diphosphate [cytosol] + Tetradecenoyl-CoA (n-C14:1CoA) [cytosol]. Fatty-acid-CoA ligase (tetradecenoate transport via vectoral Co-A coupling), encoded by k141_20_293 or k141_32_161 or k141_9_130. MetaNetX MNXR99149.
- H2O + Tetradecenoyl-CoA (n-C14:1CoA) => CoA + H+ + Tetradecenoate (n-C14:1) in the cytosol. Fatty-acid-CoA thioesterase (tetradecenoate), encoded by k141_21_205. MetaNetX MNXR99130.
- ATP [cytosol] + CoA [cytosol] + H+ [periplasm] + Hexadecanoate (n-C16:0) [periplasm] => AMP [cytosol] + H+ [cytosol] + Palmitoyl-CoA (n-C16:0CoA) [cytosol] + Diphosphate [cytosol]. Fatty-acid-CoA ligase (hexadecanoate transport via vectoral Co-A coupling), encoded by k141_20_293 or k141_32_161 or k141_9_130. Rhea 51716, 51717; MetaNetX MNXR99155.
- H2O + Palmitoyl-CoA (n-C16:0CoA) => CoA + H+ + Hexadecanoate (n-C16:0) in the cytosol. Fatty-acid-CoA thioesterase (hexadecanoate) (EC 3.1.2.2, 3.1.2.22), encoded by k141_21_205. Rhea 16645, 16646; KEGG R01274; MetaNetX MNXR99131.
- ATP [cytosol] + CoA [cytosol] + H+ [periplasm] + Hexadecenoate (n-C16:1) [periplasm] => AMP [cytosol] + H+ [cytosol] + Hexadecenoyl-CoA (n-C16:1CoA) [cytosol] + Diphosphate [cytosol]. Fatty-acid-CoA ligase (hexadecenoate transport via vectoral Co-A coupling), encoded by k141_20_293 or k141_32_161 or k141_9_130. MetaNetX MNXR99158.
- H2O + Hexadecenoyl-CoA (n-C16:1CoA) => CoA + H+ + Hexadecenoate (n-C16:1) in the cytosol. Fatty-acid-CoA thioesterase (hexadecenoate), encoded by k141_21_205. MetaNetX MNXR99132.
- ATP [cytosol] + CoA [cytosol] + H+ [periplasm] + Octadecanoate (n-C18:0) [periplasm] => AMP [cytosol] + H+ [cytosol] + Diphosphate [cytosol] + Stearoyl-CoA (n-C18:0CoA) [cytosol]. Fatty-acid-CoA ligase (octadecanoate transport via vectoral Co-A coupling), encoded by k141_20_293 or k141_32_161 or k141_9_130. Rhea 51720, 51721; MetaNetX MNXR99167.
- H2O + Stearoyl-CoA (n-C18:0CoA) => CoA + H+ + Octadecanoate (n-C18:0) in the cytosol. Fatty-acid-CoA thioesterase (octadecanoate) (EC 3.1.2.2), encoded by k141_21_205. Rhea 30139, 30140; KEGG R08174; MetaNetX MNXR99133.
- ATP [cytosol] + CoA [cytosol] + H+ [periplasm] + Octadecenoate (n-C18:1) [periplasm] => AMP [cytosol] + H+ [cytosol] + Octadecenoyl-CoA (n-C18:1CoA) [cytosol] + Diphosphate [cytosol]. Fatty-acid-CoA ligase (octadecenoate transport via vectoral Co-A coupling), encoded by k141_20_293 or k141_32_161 or k141_9_130. MetaNetX MNXR99173.
- H2O + Octadecenoyl-CoA (n-C18:1CoA) => CoA + H+ + Octadecenoate (n-C18:1) in the cytosol. Fatty-acid-CoA thioesterase (octadecenoate), encoded by k141_21_205. MetaNetX MNXR99134.
- ATP [cytosol] + CoA [cytosol] + H+ [periplasm] + Hexanoate (n-C6:0) [periplasm] => AMP [cytosol] + H+ [cytosol] + Hexanoyl-CoA (n-C6:0CoA) [cytosol] + Diphosphate [cytosol]. Fatty-acid-CoA ligase (hexanoate transport via vectoral Co-A coupling), encoded by k141_20_293 or k141_32_161 or k141_9_130. MetaNetX MNXR99204.
- H2O + Hexanoyl-CoA (n-C6:0CoA) => CoA + H+ + Hexanoate (n-C6:0) in the cytosol. Fatty-acid-CoA thioesterase (hexanoate), encoded by k141_21_205. MetaNetX MNXR99139.
- ATP [cytosol] + CoA [cytosol] + H+ [periplasm] + Octanoate (n-C8:0) [periplasm] => AMP [cytosol] + H+ [cytosol] + Octanoyl-CoA (n-C8:0CoA) [cytosol] + Diphosphate [cytosol]. Fatty-acid-CoA ligase (octanoate transport via vectoral Co-A coupling), encoded by k141_20_293 or k141_32_161 or k141_9_130. Rhea 51824, 51825; MetaNetX MNXR99206.
- H2O + Octanoyl-CoA (n-C8:0CoA) => CoA + H+ + Octanoate (n-C8:0) in the cytosol. Fatty-acid-CoA thioesterase (octanoate), encoded by k141_21_205. Rhea 30143, 30144; MetaNetX MNXR99140.
- Acetyl-CoA + D-Glucosamine 1-phosphate => N-Acetyl-D-glucosamine 1-phosphate + CoA + H+ in the cytosol. Glucosamine-1-phosphate N-acetyltransferase (EC 2.3.1.157, 2.3.1.4), encoded by k141_17_89. MetaNetX MNXR99841.
- N-Acetyl-D-glucosamine 1-phosphate + H+ + UTP => Diphosphate + UDP-N-acetyl-D-glucosamine in the cytosol. UDP-N-acetylglucosamine diphosphorylase (EC 2.7.7.23), encoded by k141_17_89. MetaNetX MNXR105033.
- Phosphoenolpyruvate + UDP-N-acetyl-D-glucosamine => Phosphate + UDP-N-acetyl-3-O-(1-carboxyvinyl)-D-glucosamine in the cytosol. UDP-N-acetylglucosamine 1-carboxyvinyltransferase (EC 2.5.1.7), encoded by k141_32_448. Rhea 18681, 18682; KEGG R00660; MetaNetX MNXR105032.
- H+ + NADPH + UDP-N-acetyl-3-O-(1-carboxyvinyl)-D-glucosamine => NADP+ + UDP-N-acetylmuramate in the cytosol. UDP-N-acetylenolpyruvoylglucosamine reductase (EC 1.3.1.98), encoded by k141_35_1 or k141_9_116. Rhea 12248, 12249; KEGG R03192; MetaNetX MNXR141027.
- L-Alanine + ATP + UDP-N-acetylmuramate => ADP + H+ + Phosphate + UDP-N-acetylmuramoyl-L-alanine in the cytosol. UDP-N-acetylmuramoyl-L-alanine synthetase (EC 6.3.2.8), encoded by k141_23_21 or k141_32_109. Rhea 23372, 23373; KEGG R03193; MetaNetX MNXR141024.
- ATP + D-Glutamate + UDP-N-acetylmuramoyl-L-alanine => ADP + H+ + Phosphate + UDP-N-acetylmuramoyl-L-alanyl-D-glutamate in the cytosol. UDP-N-acetylmuramoyl-L-alanyl-D-glutamate synthetase (EC 6.3.2.9), encoded by k141_32_112. Rhea 16429, 16430; KEGG R02783; MetaNetX MNXR105038.
- Meso-2,6-Diaminoheptanedioate + ATP + UDP-N-acetylmuramoyl-L-alanyl-D-glutamate => ADP + H+ + Phosphate + UDP-N-acetylmuramoyl-L-alanyl-D-gamma-glutamyl-meso-2,6-diaminopimelate in the cytosol. UDP-N-acetylmuramoyl-L-alanyl-D-glutamyl-meso-2,6-diaminopimelate synthetase (EC 6.3.2.13), encoded by k141_32_115. MetaNetX MNXR105013.
- D-Glucose 1-phosphate + H+ + UTP => Diphosphate + UDPglucose in the cytosol. UTP-glucose-1-phosphate uridylyltransferase (irreversible) (EC 2.7.7.64, 2.7.7.9), encoded by k141_20_201 or k141_27_32 or (k141_12_501 and k141_20_201). Rhea 19889, 19890; KEGG R00289; MetaNetX MNXR143121.
- D-Fructose 6-phosphate + L-Glutamine => D-Glucosamine 6-phosphate + L-Glutamate in the cytosol. Glutamine-fructose-6-phosphate transaminase (EC 2.6.1.16), encoded by k141_17_88. MetaNetX MNXR100107.
- D-Glucosamine 1-phosphate <=> D-Glucosamine 6-phosphate in the cytosol. Phosphoglucosamine mutase (EC 5.4.2.10), encoded by k141_32_435. Rhea 23424, 23425; KEGG R02060; MetaNetX MNXR102526.
- D-Glutamate <=> L-Glutamate in the cytosol. Glutamate racemase (EC 5.1.1.3), encoded by k141_16_10 or k141_24_1. Rhea 12813, 12814; KEGG R00260; MetaNetX MNXR100288.
- H2O + 1D-myo-Inositol 1-phosphate => Myo-Inositol + Phosphate in the cytosol. Myo-inositol 1-phosphatase (EC 3.1.3.25), encoded by k141_12_51 or k141_23_40. Rhea 27670, 27671; KEGG R01185; MetaNetX MNXR101570.
- H2O + Undecaprenyl diphosphate => H+ + Phosphate + Undecaprenyl phosphate in the cytosol. Undecaprenyl-diphosphatase, encoded by k141_10_56 or k141_20_157 or k141_32_320. Rhea 17069, 17070; MetaNetX MNXR105042.
- H2O + Undecaprenyl diphosphate => H+ + Phosphate + Undecaprenyl phosphate in the extracellular space. Undecaprenyl-diphosphatase (periplasm), encoded by k141_32_320. Rhea 17069, 17070; MetaNetX MNXR105042.
- GDP-D-mannose + H2O => GDP + H+ + D-Mannose in the cytosol. GDP-mannose mannosyl hydrolase, encoded by k141_12_491. Rhea 28102, 28103; MetaNetX MNXR100091.
- GDP-D-mannose + H2O => GMP + 2 H+ + D-Mannose 1-phosphate in the cytosol. GDP-mannose phyrophosphatase (EC 3.6.1.-, 3.6.1.21), encoded by k141_12_111. Rhea 27978, 27979; KEGG R00881; MetaNetX MNXR100092.
- GDP + H+ + D-Mannose 1-phosphate => GDP-D-mannose + Phosphate in the cytosol. Mannose-1-phosphate guanylyltransferase (GDP) (EC 2.7.7.22), encoded by k141_12_493 or k141_39_86. Rhea 12905, 12906; KEGG R00883; MetaNetX MNXR101376.

Genes: k141_32_22, k141_36_50, k141_16_278, k141_36_199, k141_21_293, k141_32_108, k141_20_145, k141_12_133, k141_12_134, k141_21_259, k141_21_205, k141_20_293, k141_32_161, k141_9_130, k141_17_89, k141_20_201, k141_27_32, k141_12_501, k141_12_491, k141_12_111, k141_17_88, k141_16_10, k141_24_1, k141_12_493, k141_39_86, k141_12_51, k141_23_40, k141_32_113, k141_32_435, k141_32_115, k141_32_448, k141_32_110, k141_32_112, k141_23_21, k141_32_109, k141_35_1, k141_9_116, k141_10_56, k141_20_157, k141_32_320, k141_32_114

Subsystem: Cell Envelope Biosynthesis